Purine synthesis in Staphylococcus aureus subsp aureus 21331
Subsystem of AGORA2 Staphylococcus aureus subsp aureus 21331, a genome-scale metabolic model of Staphylococcus aureus subsp aureus 21331, version 2.01. It holds 11 reactions and 12 genes.

- N6-(1,2-Dicarboxyethyl)-AMP ⇌ AMP + Fumarate in the cytosol. adenylsuccinate lyase (EC 4.3.2.2), encoded by SA21331_RS13945.
- (S)-2-[5-Amino-1-(5-phospho-D-ribosyl)imidazole-4-carboxamido]succinate ⇌ 5-Amino-1-(5-Phospho-D-ribosyl)imidazole-4-carboxamide + Fumarate in the cytosol. adenylosuccinate lyase (EC 4.3.2.2), encoded by SA21331_RS13945.
- 10-Formyltetrahydrofolate + 5-Amino-1-(5-Phospho-D-ribosyl)imidazole-4-carboxamide ⇌ 5-Formamido-1-(5-phospho-D-ribosyl)imidazole-4-carboxamide + 5,6,7,8-Tetrahydrofolate in the cytosol. Phosphoribosylaminoimidazolecarboxamide Formyltransferase (EC 2.1.2.3), encoded by 904766.3.427_12.peg.
- Water + IMP ⇌ 5-Formamido-1-(5-phospho-D-ribosyl)imidazole-4-carboxamide in the cytosol. IMP Cyclohydrolase (EC 2.1.2.3, 3.5.4.10), encoded by 904766.3.427_12.peg.
- L-glutamine + Water + 5-Phospho-alpha-D-ribose 1-diphosphate → L-glutamate + Diphosphate + 5-Phospho-beta-D-ribosylamine in the cytosol. Glutamine Phosphoribosyldiphosphate Amidotransferase (EC 2.4.2.14), encoded by 904766.3.430.peg.
- ATP + Glycine + 5-Phospho-beta-D-ribosylamine → ADP + N1-(5-Phospho-D-ribosyl)glycinamide + proton + hydrogenphosphate in the cytosol. phosphoribosylglycinamide synthetase (EC 6.3.4.13), encoded by 904766.3.426.peg.
- 10-Formyltetrahydrofolate + N1-(5-Phospho-D-ribosyl)glycinamide → N2-Formyl-N1-(5-phospho-D-ribosyl)glycinamide + proton + 5,6,7,8-Tetrahydrofolate in the cytosol. phosphoribosylglycinamide formyltransferase, irreversible (EC 2.1.2.2), encoded by 904766.3.428_3.peg.
- ATP + N2-Formyl-N1-(5-phospho-D-ribosyl)glycinamide + L-glutamine + Water → ADP + 2-(Formamido)-N1-(5-phospho-D-ribosyl)acetamidine + L-glutamate + proton + hydrogenphosphate in the cytosol. Phosphoribosylformylglycinamidine Synthase (EC 6.3.5.3), encoded by 904766.3.431_5.peg or 904766.3.432_6.peg or 904766.3.433_7.peg.
- ATP + 2-(Formamido)-N1-(5-phospho-D-ribosyl)acetamidine → ADP + 5-amino-1-(5-phospho-D-ribosyl)imidazole + 2 proton + hydrogenphosphate in the cytosol. phosphoribosylaminoimidazole synthase (EC 6.3.3.1), encoded by 904766.3.429_8.peg.
- 5-amino-1-(5-phospho-D-ribosyl)imidazole + ATP + Bicarbonate → 5-amino-1-(5-phospho-D-ribosyl)imidazole-4-carboxylate + ADP + proton + hydrogenphosphate in the cytosol. Phosphoribosylaminoimidazole carboxylase (EC 4.1.1.21), encoded by 904766.3.435_9.peg or 904766.3.436_22.peg.
- 5-amino-1-(5-phospho-D-ribosyl)imidazole-4-carboxylate + L-aspartate + ATP → (S)-2-[5-Amino-1-(5-phospho-D-ribosyl)imidazole-4-carboxamido]succinate + ADP + proton + hydrogenphosphate in the cytosol. phosphoribosylaminoimidazolesuccinocarboxamide synthase (EC 6.3.2.6), encoded by 904766.3.434_10.peg.